AGORA 1.03 Lactobacillus curvatus CRL 705: Vitamin B2 metabolism
Organism: Lactobacillus curvatus CRL 705
6 reactions and 8 genes.

- 2,5-Diamino-6-hydroxy-4-(5-phosphoribosylamino)-pyrimidine + H2O + H+ => 5-Amino-6-(5-phosphoribosylamino)uracil + Ammonium in the cytosol. diaminohydroxyphosphoribosylaminopyrimidine deaminase, encoded by g.23895.CDS.89 or g.23895.CDS.875.
- 4 Fe2+ + 4 H+ + O2 => 4 Fe3+ + 2 H2O in the cytosol. Ferroxidase (EC 1.16.3.1), encoded by g.23895.CDS.1066 or g.23895.CDS.1126.
- H+ + NADH + Riboflavin => NAD+ + Reduced riboflavin in the cytosol. flavin reductase (NAD) (EC 1.5.1.36, 1.5.1.41), encoded by g.23895.CDS.100.
- ATP + GTP => AMP + Guanosine 3-diphosphate 5-triphosphate + H+ in the cytosol. GTP diphosphokinase (EC 2.7.6.5), encoded by g.23895.CDS.1576 or g.23895.CDS.638.
- ATP + Riboflavin => ADP + FMN + H+ in the cytosol. Riboflavin Kinase (EC 2.7.1.26), encoded by g.23895.CDS.267 and g.23895.CDS.267.
- ATP + FMN + H+ => FAD + Diphosphate in the cytosol. FMN Adenylyltransferase (EC 2.7.7.2), encoded by g.23895.CDS.267 and g.23895.CDS.267.